Transport reactions in Homo sapiens (part 10 of 21)
Subsystem of blankName (saracardoso/Metabolic_Models), a genome-scale metabolic model of Homo sapiens. It holds 4034 reactions and 586 genes.

1495. MAR00270
   (7Z)-octadecenoic acid [extracellular] -> (7Z)-octadecenoic acid [cytosol]
   Genes: SLC27A6 or FABP3 or SLC27A1 or CD36 or SLC27A3 or FABP2 or FABP1 or FABP7 or FABP5 or SLC27A4 or FABP6 or FABP4 or FABP12 or FABP9 Closed in the default model.

1496. MAR00273
   (7Z)-octadecenoic acid [cytosol] + ATP [cytosol] + H2O [cytosol] -> (7Z)-octadecenoic acid [extracellular] + ADP [cytosol] + H+ [cytosol] + Pi [cytosol]
   Genes: ABCA1 Closed in the default model.

1497. MAR00203
   (7Z)-tetradecenoic acid [extracellular] -> (7Z)-tetradecenoic acid [cytosol]
   Genes: SLC27A6 or FABP3 or SLC27A1 or CD36 or SLC27A3 or FABP2 or FABP1 or FABP7 or FABP5 or SLC27A4 or FABP6 or FABP4 or FABP12 or FABP9 Closed in the default model.

1498. MAR00207
   (7Z)-tetradecenoic acid [cytosol] + ATP [cytosol] + H2O [cytosol] -> (7Z)-tetradecenoic acid [extracellular] + ADP [cytosol] + H+ [cytosol] + Pi [cytosol]
   Genes: ABCA1 Closed in the default model.

1499. MAR00199
   (9E)-tetradecenoic acid [extracellular] -> (9E)-tetradecenoic acid [cytosol]
   Genes: SLC27A6 or FABP3 or SLC27A1 or CD36 or SLC27A3 or FABP2 or FABP1 or FABP7 or FABP5 or SLC27A4 or FABP6 or FABP4 or FABP12 or FABP9 Closed in the default model.

1500. MAR00202
   (9E)-tetradecenoic acid [cytosol] + ATP [cytosol] + H2O [cytosol] -> (9E)-tetradecenoic acid [extracellular] + ADP [cytosol] + H+ [cytosol] + Pi [cytosol]
   Genes: ABCA1 Closed in the default model.

1501. MAR00416
   (9Z,12Z,15Z,18Z)-TTA [extracellular] -> (9Z,12Z,15Z,18Z)-TTA [cytosol]
   Genes: SLC27A6 or FABP3 or SLC27A1 or CD36 or SLC27A3 or FABP2 or FABP1 or FABP7 or FABP5 or SLC27A4 or FABP6 or FABP4 or FABP12 or FABP9

1502. MAR00419
   (9Z,12Z,15Z,18Z)-TTA [cytosol] + ATP [cytosol] + H2O [cytosol] -> (9Z,12Z,15Z,18Z)-TTA [extracellular] + ADP [cytosol] + H+ [cytosol] + Pi [cytosol]
   Genes: ABCA1 Closed in the default model.

1503. MAR00368
   (9Z,12Z,15Z,18Z,21Z)-TPA [extracellular] -> (9Z,12Z,15Z,18Z,21Z)-TPA [cytosol]
   Genes: SLC27A6 or FABP3 or SLC27A1 or CD36 or SLC27A3 or FABP2 or FABP1 or FABP7 or FABP5 or SLC27A4 or FABP6 or FABP4 or FABP12 or FABP9

1504. MAR00371
   (9Z,12Z,15Z,18Z,21Z)-TPA [cytosol] + ATP [cytosol] + H2O [cytosol] -> (9Z,12Z,15Z,18Z,21Z)-TPA [extracellular] + ADP [cytosol] + H+ [cytosol] + Pi [cytosol]
   Genes: ABCA1 Closed in the default model.

1505. MAR00388
   10,13,16,19-docosatetraenoic acid [extracellular] -> 10,13,16,19-docosatetraenoic acid [cytosol]
   Genes: SLC27A6 or FABP3 or SLC27A1 or CD36 or SLC27A3 or FABP2 or FABP1 or FABP7 or FABP5 or SLC27A4 or FABP6 or FABP4 or FABP12 or FABP9

1506. MAR00391
   10,13,16,19-docosatetraenoic acid [cytosol] + ATP [cytosol] + H2O [cytosol] -> 10,13,16,19-docosatetraenoic acid [extracellular] + ADP [cytosol] + H+ [cytosol] + Pi [cytosol]
   Genes: ABCA1 Closed in the default model.

1507. MAR00436
   10,13,16-docosatriynoic acid [extracellular] -> 10,13,16-docosatriynoic acid [cytosol]
   Genes: SLC27A6 or FABP3 or SLC27A1 or CD36 or SLC27A3 or FABP2 or FABP1 or FABP7 or FABP5 or SLC27A4 or FABP6 or FABP4 or FABP12 or FABP9 Closed in the default model.

1508. MAR00439
   10,13,16-docosatriynoic acid [cytosol] + ATP [cytosol] + H2O [cytosol] -> 10,13,16-docosatriynoic acid [extracellular] + ADP [cytosol] + H+ [cytosol] + Pi [cytosol]
   Genes: ABCA1 Closed in the default model.

1509. MAR00392
   12,15,18,21-tetracosatetraenoic acid [extracellular] -> 12,15,18,21-tetracosatetraenoic acid [cytosol]
   Genes: SLC27A6 or FABP3 or SLC27A1 or CD36 or SLC27A3 or FABP2 or FABP1 or FABP7 or FABP5 or SLC27A4 or FABP6 or FABP4 or FABP12 or FABP9 Closed in the default model.

1510. MAR00395
   12,15,18,21-tetracosatetraenoic acid [cytosol] + ATP [cytosol] + H2O [cytosol] -> 12,15,18,21-tetracosatetraenoic acid [extracellular] + ADP [cytosol] + H+ [cytosol] + Pi [cytosol]
   Genes: ABCA1 Closed in the default model.

1511. MAR00384
   13,16,19-docosatrienoic acid [extracellular] -> 13,16,19-docosatrienoic acid [cytosol]
   Genes: SLC27A6 or FABP3 or SLC27A1 or CD36 or SLC27A3 or FABP2 or FABP1 or FABP7 or FABP5 or SLC27A4 or FABP6 or FABP4 or FABP12 or FABP9 Closed in the default model.

1512. MAR00387
   13,16,19-docosatrienoic acid [cytosol] + ATP [cytosol] + H2O [cytosol] -> 13,16,19-docosatrienoic acid [extracellular] + ADP [cytosol] + H+ [cytosol] + Pi [cytosol]
   Genes: ABCA1

1513. MAR00232
   7-palmitoleic acid [extracellular] -> 7-palmitoleic acid [cytosol]
   Genes: SLC27A6 or FABP3 or SLC27A1 or CD36 or SLC27A3 or FABP2 or FABP1 or FABP7 or FABP5 or SLC27A4 or FABP6 or FABP4 or FABP12 or FABP9 Closed in the default model.

1514. MAR00235
   7-palmitoleic acid [cytosol] + ATP [cytosol] + H2O [cytosol] -> 7-palmitoleic acid [extracellular] + ADP [cytosol] + H+ [cytosol] + Pi [cytosol]
   Genes: ABCA1 Closed in the default model.

1515. MAR00300
   8,11-eicosadienoic acid [extracellular] -> 8,11-eicosadienoic acid [cytosol]
   Genes: SLC27A6 or FABP3 or SLC27A1 or CD36 or SLC27A3 or FABP2 or FABP1 or FABP7 or FABP5 or SLC27A4 or FABP6 or FABP4 or FABP12 or FABP9 Closed in the default model.

1516. MAR00303
   8,11-eicosadienoic acid [cytosol] + ATP [cytosol] + H2O [cytosol] -> 8,11-eicosadienoic acid [extracellular] + ADP [cytosol] + H+ [cytosol] + Pi [cytosol]
   Genes: ABCA1 Closed in the default model.

1517. MAR00296
   9-eicosenoic acid [extracellular] -> 9-eicosenoic acid [cytosol]
   Genes: SLC27A6 or FABP3 or SLC27A1 or CD36 or SLC27A3 or FABP2 or FABP1 or FABP7 or FABP5 or SLC27A4 or FABP6 or FABP4 or FABP12 or FABP9

1518. MAR00299
   9-eicosenoic acid [cytosol] + ATP [cytosol] + H2O [cytosol] -> 9-eicosenoic acid [extracellular] + ADP [cytosol] + H+ [cytosol] + Pi [cytosol]
   Genes: ABCA1 Closed in the default model.

1519. MAR00244
   9-heptadecylenic acid [extracellular] -> 9-heptadecylenic acid [cytosol]
   Genes: SLC27A6 or FABP3 or SLC27A1 or CD36 or SLC27A3 or FABP2 or FABP1 or FABP7 or FABP5 or SLC27A4 or FABP6 or FABP4 or FABP12 or FABP9 Closed in the default model.

1520. MAR00247
   9-heptadecylenic acid [cytosol] + ATP [cytosol] + H2O [cytosol] -> 9-heptadecylenic acid [extracellular] + ADP [cytosol] + H+ [cytosol] + Pi [cytosol]
   Genes: ABCA1 Closed in the default model.

1521. MAR00412
   adrenic acid [extracellular] -> adrenic acid [cytosol]
   Genes: SLC27A6 or FABP3 or SLC27A1 or CD36 or SLC27A3 or FABP2 or FABP1 or FABP7 or FABP5 or SLC27A4 or FABP6 or FABP4 or FABP12 or FABP9 Closed in the default model.

1522. MAR00415
   adrenic acid [cytosol] + ATP [cytosol] + H2O [cytosol] -> ADP [cytosol] + adrenic acid [extracellular] + H+ [cytosol] + Pi [cytosol]
   Genes: ABCA1

1523. MAR08944, EC 6.2.1.-
   adrenic acid [extracellular] + Na+ [extracellular] -> adrenic acid [cytosol] + Na+ [cytosol]
   Genes: SLC27A6 or SLC27A1 or SLC27A3 or SLC27A4 Closed in the default model.

1524. MAR00312
   behenic acid [extracellular] -> behenic acid [cytosol]
   Genes: SLC27A6 or FABP3 or SLC27A1 or CD36 or SLC27A3 or FABP2 or FABP1 or FABP7 or FABP5 or SLC27A4 or FABP6 or FABP4 or FABP12 or FABP9

1525. MAR00317
   ATP [cytosol] + behenic acid [cytosol] + H2O [cytosol] -> ADP [cytosol] + behenic acid [extracellular] + H+ [cytosol] + Pi [cytosol]
   Genes: ABCA1 Closed in the default model.

1526. MAR00340
   cerotic acid [extracellular] -> cerotic acid [cytosol]
   Genes: SLC27A6 or FABP3 or SLC27A1 or CD36 or SLC27A3 or FABP2 or FABP1 or FABP7 or FABP5 or SLC27A4 or FABP6 or FABP4 or FABP12 or FABP9

1527. MAR00343
   ATP [cytosol] + cerotic acid [cytosol] + H2O [cytosol] -> ADP [cytosol] + cerotic acid [extracellular] + H+ [cytosol] + Pi [cytosol]
   Genes: ABCA1 Closed in the default model.

1528. MAR00322
   cis-cetoleic acid [extracellular] -> cis-cetoleic acid [cytosol]
   Genes: SLC27A6 or FABP3 or SLC27A1 or CD36 or SLC27A3 or FABP2 or FABP1 or FABP7 or FABP5 or SLC27A4 or FABP6 or FABP4 or FABP12 or FABP9 Closed in the default model.

1529. MAR00325
   ATP [cytosol] + cis-cetoleic acid [cytosol] + H2O [cytosol] -> ADP [cytosol] + cis-cetoleic acid [extracellular] + H+ [cytosol] + Pi [cytosol]
   Genes: ABCA1

1530. MAR00318
   cis-erucic acid [extracellular] -> cis-erucic acid [cytosol]
   Genes: SLC27A6 or FABP3 or SLC27A1 or CD36 or SLC27A3 or FABP2 or FABP1 or FABP7 or FABP5 or SLC27A4 or FABP6 or FABP4 or FABP12 or FABP9

1531. MAR00321
   ATP [cytosol] + cis-erucic acid [cytosol] + H2O [cytosol] -> ADP [cytosol] + cis-erucic acid [extracellular] + H+ [cytosol] + Pi [cytosol]
   Genes: ABCA1 Closed in the default model.

1532. MAR00292
   cis-gondoic acid [extracellular] -> cis-gondoic acid [cytosol]
   Genes: SLC27A6 or FABP3 or SLC27A1 or CD36 or SLC27A3 or FABP2 or FABP1 or FABP7 or FABP5 or SLC27A4 or FABP6 or FABP4 or FABP12 or FABP9

1533. MAR00295
   ATP [cytosol] + cis-gondoic acid [cytosol] + H2O [cytosol] -> ADP [cytosol] + cis-gondoic acid [extracellular] + H+ [cytosol] + Pi [cytosol]
   Genes: ABCA1 Closed in the default model.

1534. Transport of 11-Cis-Eicosenoate, Active
   ATP [cytosol] + cis-gondoic acid [extracellular] + H2O [cytosol] -> ADP [cytosol] + cis-gondoic acid [cytosol] + H+ [cytosol] + Pi [cytosol]
   Genes: SLC27A5 or SLC27A6 or SLC27A1 or SLC27A2 or SLC27A3 or SLC27A4
   Evidence: PMID 16868315, 17901542, 16357361, 17495600 Closed in the default model.

1535. MAR00258
   cis-vaccenic acid [extracellular] -> cis-vaccenic acid [cytosol]
   Genes: SLC27A6 or FABP3 or SLC27A1 or CD36 or SLC27A3 or FABP2 or FABP1 or FABP7 or FABP5 or SLC27A4 or FABP6 or FABP4 or FABP12 or FABP9 Closed in the default model.

1536. MAR00261
   ATP [cytosol] + cis-vaccenic acid [cytosol] + H2O [cytosol] -> ADP [cytosol] + cis-vaccenic acid [extracellular] + H+ [cytosol] + Pi [cytosol]
   Genes: ABCA1 Closed in the default model.

1537. MAR00376
   DHA [extracellular] -> DHA [cytosol]
   Genes: SLC27A6 or FABP3 or SLC27A1 or CD36 or SLC27A3 or FABP2 or FABP1 or FABP7 or FABP5 or SLC27A4 or FABP6 or FABP4 or FABP12 or FABP9

1538. MAR00379
   ATP [cytosol] + DHA [cytosol] + H2O [cytosol] -> ADP [cytosol] + DHA [extracellular] + H+ [cytosol] + Pi [cytosol]
   Genes: ABCA1 Closed in the default model.

1539. MAR08945, EC 6.2.1.-
   DHA [extracellular] + Na+ [extracellular] -> DHA [cytosol] + Na+ [cytosol]
   Genes: SLC27A6 or SLC27A1 or SLC27A3 or SLC27A4 Closed in the default model.

1540. MAR00364
   DPA [extracellular] -> DPA [cytosol]
   Genes: SLC27A6 or FABP3 or SLC27A1 or CD36 or SLC27A3 or FABP2 or FABP1 or FABP7 or FABP5 or SLC27A4 or FABP6 or FABP4 or FABP12 or FABP9

1541. MAR00367
   ATP [cytosol] + DPA [cytosol] + H2O [cytosol] -> ADP [cytosol] + DPA [extracellular] + H+ [cytosol] + Pi [cytosol]
   Genes: ABCA1 Closed in the default model.

1542. MAR00282
   eicosanoate [extracellular] -> eicosanoate [cytosol]
   Genes: SLC27A6 or FABP3 or SLC27A1 or CD36 or SLC27A3 or FABP2 or FABP1 or FABP7 or FABP5 or SLC27A4 or FABP6 or FABP4 or FABP12 or FABP9 Closed in the default model.

1543. MAR00287
   ATP [cytosol] + eicosanoate [cytosol] + H2O [cytosol] -> ADP [cytosol] + eicosanoate [extracellular] + H+ [cytosol] + Pi [cytosol]
   Genes: ABCA1

1544. MAR08942, EC 6.2.1.-
   eicosanoate [extracellular] + Na+ [extracellular] -> eicosanoate [cytosol] + Na+ [cytosol]
   Genes: SLC27A6 or SLC27A1 or SLC27A3 or SLC27A4 Closed in the default model.

1545. Uptake of Arachidate
   ATP [cytosol] + CoA [cytosol] + eicosanoate [extracellular] -> AMP [cytosol] + eicosanoyl-CoA [cytosol] + PPi [cytosol]
   Evidence: PMID 10518211, 20086080, 12856180, 26635907 Closed in the default model.

1546. Fatty Acid Intracellular Transport
   eicosanoyl-CoA [cytosol] <-> eicosanoyl-CoA [peroxisome]

1547. MAR00266
   elaidate [extracellular] -> elaidate [cytosol]
   Genes: SLC27A6 or FABP3 or SLC27A1 or CD36 or SLC27A3 or FABP2 or FABP1 or FABP7 or FABP5 or SLC27A4 or FABP6 or FABP4 or FABP12 or FABP9
   Evidence: PMID 12856180, 12883891, 11023036, 1554704, 18021224, 4553030, 793184, 8725559, 8781017, 12739169 Closed in the default model.

1548. MAR00269
   ATP [cytosol] + elaidate [cytosol] + H2O [cytosol] -> ADP [cytosol] + elaidate [extracellular] + H+ [cytosol] + Pi [cytosol]
   Genes: ABCA1
   Evidence: PMID 16858612

1549. MAR00360
   EPA [extracellular] -> EPA [cytosol]
   Genes: SLC27A6 or FABP3 or SLC27A1 or CD36 or SLC27A3 or FABP2 or FABP1 or FABP7 or FABP5 or SLC27A4 or FABP6 or FABP4 or FABP12 or FABP9

1550. MAR00363
   ATP [cytosol] + EPA [cytosol] + H2O [cytosol] -> ADP [cytosol] + EPA [extracellular] + H+ [cytosol] + Pi [cytosol]
   Genes: ABCA1 Closed in the default model.

1551. MAR02575
   EPA [cytosol] <-> EPA [peroxisome]

1552. MAR02564
   EPA [cytosol] <-> EPA [nucleus]

1553. MAR02585, EC 1.14.99.1
   EPA + H+ + NADPH + O2 -> (18R)-HEPE + H2O + NADP+  (cytosol)
   Genes: PTGS2 or PTGS1

1554. Transport (ATP-Dependent) into Extracellular Space, EC 3.6.3.44
   (18R)-HEPE [cytosol] + ATP [cytosol] + H2O [cytosol] -> ADP [cytosol] + H+ [cytosol] + Pi [cytosol] + (18R)-HEPE [extracellular]
   Genes: ABCC1 or ABCC4
   Evidence: PMID 18353444, 23945567

1555. MAR02569
   EPA [cytosol] <-> EPA [endoplasmic reticulum]

1556. MAR00308
   henicosanoic acid [extracellular] -> henicosanoic acid [cytosol]
   Genes: SLC27A6 or FABP3 or SLC27A1 or CD36 or SLC27A3 or FABP2 or FABP1 or FABP7 or FABP5 or SLC27A4 or FABP6 or FABP4 or FABP12 or FABP9

1557. MAR00311
   ATP [cytosol] + H2O [cytosol] + henicosanoic acid [cytosol] -> ADP [cytosol] + H+ [cytosol] + henicosanoic acid [extracellular] + Pi [cytosol]
   Genes: ABCA1 Closed in the default model.

1558. MAR00187
   lauric acid [extracellular] -> lauric acid [cytosol]
   Genes: SLC27A6 or FABP3 or SLC27A1 or CD36 or SLC27A3 or FABP2 or FABP1 or FABP7 or FABP5 or SLC27A4 or FABP6 or FABP4 or FABP12 or FABP9
   Evidence: PMID 12856180, 12883891, 11023036, 1554704, 18021224, 4553030, 793184, 8725559, 8781017, 12739169 Closed in the default model.

1559. MAR00190
   ATP [cytosol] + H2O [cytosol] + lauric acid [cytosol] -> ADP [cytosol] + H+ [cytosol] + lauric acid [extracellular] + Pi [cytosol]
   Genes: CA12 or CA2 or CA9 or CA14 or CA6 or CA1 or NAE1 or CA3 or ABCA1 or AP1G1 or CA4 or CA7 or CA5B or CA5A or CA8 or CA13
   Evidence: PMID 16858612

1560. MAR00330
   lignocerate [extracellular] -> lignocerate [cytosol]
   Genes: SLC27A6 or FABP3 or SLC27A1 or CD36 or SLC27A3 or FABP2 or FABP1 or FABP7 or FABP5 or SLC27A4 or FABP6 or FABP4 or FABP12 or FABP9
   Evidence: PMID 12856180, 12883891, 11023036, 1554704, 18021224, 4553030, 793184, 8725559, 8781017, 12739169 Closed in the default model.

1561. MAR00335
   ATP [cytosol] + H2O [cytosol] + lignocerate [cytosol] -> ADP [cytosol] + H+ [cytosol] + lignocerate [extracellular] + Pi [cytosol]
   Genes: ABCA1
   Evidence: PMID 16858612 Closed in the default model.

1562. MAR08946, EC 6.2.1.-
   lignocerate [extracellular] + Na+ [extracellular] -> lignocerate [cytosol] + Na+ [cytosol]
   Genes: SLC27A6 or SLC27A1 or SLC27A3 or SLC27A4 Closed in the default model.

1563. Lignocerate Transport by FATP
   ATP [cytosol] + CoA [cytosol] + lignocerate [extracellular] -> AMP [cytosol] + PPi [cytosol] + tetracosanoyl-CoA [cytosol]
   Genes: SLC27A1 or SLC27A2

1564. MAR03019
   tetracosanoyl-CoA [cytosol] <-> tetracosanoyl-CoA [peroxisome]
   Genes: ABCD1

1565. Transport of Lignocericyl Coenzyme A from Cytosol to Peroxisome.
   ATP [cytosol] + H2O [cytosol] + tetracosanoyl-CoA [cytosol] -> ADP [cytosol] + H+ [cytosol] + Pi [cytosol] + tetracosanoyl-CoA [peroxisome]
   Genes: ABCD1 and ABCD2
   Evidence: PMID 17039367, 11248239, 18854420 Closed in the default model.

1566. MAR00396
   linoleate [extracellular] -> linoleate [cytosol]
   Genes: SLC27A6 or FABP3 or SLC27A1 or CD36 or SLC27A3 or FABP2 or FABP1 or FABP7 or FABP5 or SLC27A4 or FABP6 or FABP4 or FABP12 or FABP9
   Evidence: PMID 12883891, 12856180, 11023036, 1554704, 18021224, 4553030, 793184, 8725559, 8781017, 12739169 Closed in the default model.

1567. MAR00399
   ATP [cytosol] + H2O [cytosol] + linoleate [cytosol] -> ADP [cytosol] + H+ [cytosol] + linoleate [extracellular] + Pi [cytosol]
   Genes: ABCA1
   Evidence: PMID 16858612 Closed in the default model.

1568. Uptake of Linoleic Acid
   ATP [cytosol] + CoA [cytosol] + linoleate [extracellular] -> AMP [cytosol] + linoleoyl-CoA [cytosol] + PPi [cytosol]
   Genes: SLC27A4
   Evidence: PMID 10518211, 20086080, 12856180, 26635907

1569. MAR03013
   ATP [cytosol] + H2O [cytosol] + linoleoyl-CoA [cytosol] -> ADP [cytosol] + H+ [cytosol] + linoleoyl-CoA [peroxisome] + Pi [cytosol]
   Genes: IDH3G or PDZD4 or ABCD1 or SLC6A8 or PNCK or DUSP9 or SSR4 or SRPK3 or BCAP31 or PLXNB3 or L1CAM
   Evidence: PMID 18619829

1570. Transport Reaction, EC 2.3.1.15
   linoleoyl-CoA [cytosol] -> linoleoyl-CoA [endoplasmic reticulum]
   Evidence: PMID 17466261 Closed in the default model.

1571. MAR00236
   margaric acid [extracellular] -> margaric acid [cytosol]
   Genes: SLC27A6 or FABP3 or SLC27A1 or CD36 or SLC27A3 or FABP2 or FABP1 or FABP7 or FABP5 or SLC27A4 or FABP6 or FABP4 or FABP12 or FABP9

1572. MAR00239
   ATP [cytosol] + H2O [cytosol] + margaric acid [cytosol] -> ADP [cytosol] + H+ [cytosol] + margaric acid [extracellular] + Pi [cytosol]
   Genes: ABCA1 Closed in the default model.

1573. MAR00304
   mead acid [extracellular] -> mead acid [cytosol]
   Genes: SLC27A6 or FABP3 or SLC27A1 or CD36 or SLC27A3 or FABP2 or FABP1 or FABP7 or FABP5 or SLC27A4 or FABP6 or FABP4 or FABP12 or FABP9

1574. MAR00307
   ATP [cytosol] + H2O [cytosol] + mead acid [cytosol] -> ADP [cytosol] + H+ [cytosol] + mead acid [extracellular] + Pi [cytosol]
   Genes: ABCA1 Closed in the default model.

1575. MAR00195
   myristic acid [extracellular] -> myristic acid [cytosol]
   Genes: SLC27A6 or FABP3 or SLC27A1 or CD36 or SLC27A3 or FABP2 or FABP1 or FABP7 or FABP5 or SLC27A4 or FABP6 or FABP4 or FABP12 or FABP9
   Evidence: PMID 12856180, 12883891, 11023036, 1554704, 18021224, 4553030, 793184, 8725559, 8781017, 12739169 Closed in the default model.

1576. MAR00198
   ATP [cytosol] + H2O [cytosol] + myristic acid [cytosol] -> ADP [cytosol] + H+ [cytosol] + myristic acid [extracellular] + Pi [cytosol]
   Genes: ABCA1
   Evidence: PMID 16858612 Closed in the default model.

1577. Uptake of Hexadecanoate
   ATP [cytosol] + CoA [cytosol] + myristic acid [extracellular] -> AMP [cytosol] + myristoyl-CoA [cytosol] + PPi [cytosol]
   Evidence: PMID 10518211, 20086080, 12856180, 26635907

1578. MAR00017
   SMCFA-blood-pool -> 0.125 butyrate + 0.125 decanoic acid + 0.125 heptylic acid + 0.125 hexanoic acid + 0.125 nonanoic acid + 0.125 octanoic acid + 0.125 undecylic acid + 0.125 valeric acid  (extracellular) Closed in the default model.

1579. MAR00179
   decanoic acid [extracellular] <-> decanoic acid [cytosol]
   Genes: SLC27A6 or FABP3 or SLC27A1 or CD36 or SLC27A3 or FABP2 or FABP1 or FABP7 or FABP5 or SLC27A4 or FABP6 or FABP4 or FABP12 or FABP9
   Evidence: PMID 12856180, 12883891, 11023036, 1554704, 18021224, 4553030, 793184, 8725559, 8781017, 12739169

1580. ATP-Binding Cassette (ABC) Tcdb:3.A.1.211.1, EC 1.3.1.27
   ATP [cytosol] + decanoic acid [cytosol] + H2O [cytosol] -> ADP [cytosol] + decanoic acid [extracellular] + H+ [cytosol] + Pi [cytosol]
   Genes: ABCA1
   Evidence: PMID 16858612 Closed in the default model.

1581. MAR00170
   heptylic acid [extracellular] -> heptylic acid [cytosol]
   Genes: SLC27A6 or FABP3 or SLC27A1 or CD36 or SLC27A3 or FABP2 or FABP1 or FABP7 or FABP5 or SLC27A4 or FABP6 or FABP4 or FABP12 or FABP9 Closed in the default model.

1582. MAR00167
   hexanoic acid [extracellular] <-> hexanoic acid [cytosol]
   Genes: SLC27A6 or FABP3 or SLC27A1 or CD36 or SLC27A3 or FABP2 or FABP1 or FABP7 or FABP5 or SLC27A4 or FABP6 or FABP4 or FABP12 or FABP9

1583. MAR00176
   nonanoic acid [extracellular] <-> nonanoic acid [cytosol]
   Genes: SLC27A6 or FABP3 or SLC27A1 or CD36 or SLC27A3 or FABP2 or FABP1 or FABP7 or FABP5 or SLC27A4 or FABP6 or FABP4 or FABP12 or FABP9

1584. MAR00173
   octanoic acid [extracellular] <-> octanoic acid [cytosol]
   Genes: SLC27A6 or FABP3 or SLC27A1 or CD36 or SLC27A3 or FABP2 or FABP1 or FABP7 or FABP5 or SLC27A4 or FABP6 or FABP4 or FABP12 or FABP9

1585. MAR00183
   undecylic acid [extracellular] -> undecylic acid [cytosol]
   Genes: SLC27A6 or FABP3 or SLC27A1 or CD36 or SLC27A3 or FABP2 or FABP1 or FABP7 or FABP5 or SLC27A4 or FABP6 or FABP4 or FABP12 or FABP9 Closed in the default model.

1586. MAR00164
   valeric acid [extracellular] <-> valeric acid [cytosol]
   Genes: SLC27A6 or FABP3 or SLC27A1 or CD36 or SLC27A3 or FABP2 or FABP1 or FABP7 or FABP5 or SLC27A4 or FABP6 or FABP4 or FABP12 or FABP9

1587. MAR00440
   phytanic acid [extracellular] -> phytanic acid [cytosol]

1588. MAR03478
   phytanic acid [cytosol] -> phytanic acid [peroxisome]

1589. MAR00470
   ATP [cytosol] + bile-PC pool [cytosol] + H2O [cytosol] -> ADP [cytosol] + bile-PC pool [extracellular] + H+ [cytosol] + Pi [cytosol]
   Genes: ABCB4
   Evidence: PMID 12663868, 16622704, 17404808 Closed in the default model.

1590. MAR00770
   glucosylceramide pool [cytosol] <-> glucosylceramide pool [extracellular]
   Genes: GLTP

1591. Endocytosis of Glucosylceramide
   ATP [Golgi apparatus] + glucosylceramide pool [extracellular] + H2O [Golgi apparatus] -> ADP [Golgi apparatus] + glucosylceramide pool [Golgi apparatus] + H+ [Golgi apparatus] + Pi [Golgi apparatus] Closed in the default model.

1592. Vesicle Transport of Glucosylceramide from Golgi to Extracellular
   glucosylceramide pool [Golgi apparatus] -> glucosylceramide pool [extracellular] Closed in the default model.

1593. Endocytosis of Glucosylceramide
   ATP [lysosome] + glucosylceramide pool [extracellular] + H2O [lysosome] -> ADP [lysosome] + glucosylceramide pool [lysosome] + H+ [lysosome] + Pi [lysosome] Closed in the default model.

1594. MAR00782
   sphingosine-1-phosphate [cytosol] <-> sphingosine-1-phosphate [extracellular]

1595. MAR03858
   D-lactate [extracellular] + H+ [extracellular] -> D-lactate [cytosol] + H+ [cytosol]
   Genes: SLC16A8 or SLC16A6 or SLC16A7 or SLC16A3 or SLC16A1 or SLC16A4 or SLC16A5

1596. MAR08513
   D-lactate [cytosol] + H+ [cytosol] <-> D-lactate [mitochondria] + H+ [mitochondria]
   Genes: SLC16A1

1597. MAR03959
   O2- [cytosol] <-> O2- [extracellular]

1598. MAR03964
   ATP + H2O -> ADP + H+ + Pi  (cytosol) Closed in the default model.

1599. MAR04062
   pyridoxal [cytosol] <-> pyridoxal [extracellular]
   Evidence: PMID 14977409, 4469603

1600. MAR04063
   pyridoxal-phosphate [cytosol] <-> pyridoxal-phosphate [extracellular]
   Evidence: PMID 14977409

1601. MAR04249
   xanthurenate [cytosol] <-> xanthurenate [extracellular]
   Evidence: PMID 18124509, 6027578

1602. MAR04432
   methylimidazoleacetic acid [cytosol] <-> methylimidazoleacetic acid [extracellular]

1603. MAR04847
   adenine [cytosol] -> adenine [extracellular]
   Genes: SLC29A2
   Evidence: PMID 12838422, 168203, 3728675, 8438778, 12006583, 14747464, 16595656, 17187757, 17279066, 6778226, 7479738, 7419607, 1260500 Closed in the default model.

1604. MAR04848
   hypoxanthine [cytosol] <-> hypoxanthine [extracellular]
   Genes: SLC29A2
   Evidence: PMID 12838422, 168203, 3728675, 8438778, 12006583, 14747464, 16595656, 17187757, 17279066, 6778226, 7479738, 7419607, 1260500

1605. MAR04873
   NH3 [cytosol] -> NH3 [extracellular]
   Genes: RHAG
   Evidence: PMID 3888072 Closed in the default model.

1606. MAR04882
   uracil [cytosol] <-> uracil [extracellular]
   Genes: SLC29A2
   Evidence: PMID 12838422, 168203, 3728675, 8438778, 12006583, 14747464, 16595656, 17187757, 17279066, 6778226, 7479738, 7419607, 1260500

1607. MAR04885
   H2O [cytosol] -> H2O [extracellular]
   Genes: AQP6 or SLC5A1 or AQP8 or AQP10 or AQP5 or AQP7 or AQP3 or AQP2 or AQP4 or AQP1 or AQP7B
   Evidence: PMID 3888072, 4684694 Closed in the default model.

1608. MAR04896
   O2 [cytosol] -> O2 [extracellular] Closed in the default model.

1609. MAR04910
   3 Na+ [extracellular] + Pi [extracellular] -> 3 Na+ [cytosol] + Pi [cytosol]
   Genes: SLC17A2 or SLC17A3 or SLC17A1 or SLC34A1 or SLC17A4 or SLC34A2
   Evidence: PMID 12750889, 12759754, 12806205, 12811560 Closed in the default model.

1610. MAR04911
   3 Na+ [extracellular] + 2 Pi [extracellular] -> 3 Na+ [cytosol] + 2 Pi [cytosol]
   Genes: SLC20A1 or SLC20A2 Closed in the default model.

1611. MAR04912
   2 Na+ [extracellular] + Pi [extracellular] -> 2 Na+ [cytosol] + Pi [cytosol]
   Genes: SLC20A1 or SLC20A2 or SLC34A3 Closed in the default model.

1612. MAR04919
   CO2 [cytosol] <-> CO2 [extracellular]
   Evidence: PMID 3888072, 911815

1613. MAR04938
   3 Na+ [extracellular] + succinate [extracellular] -> 3 Na+ [cytosol] + succinate [cytosol]
   Genes: SLC13A3
   Evidence: PMID 12739168, 12915942 Closed in the default model.

1614. MAR04939
   2 Na+ [extracellular] + succinate [extracellular] -> 2 Na+ [cytosol] + succinate [cytosol]
   Genes: SLC13A2

1615. MAR04947
   UTP [cytosol] <-> UTP [extracellular]
   Evidence: PMID 179827, 9305892

1616. MAR04948
   acetaldehyde [cytosol] <-> acetaldehyde [extracellular]

1617. MAR04949
   urea [cytosol] -> urea [extracellular]
   Genes: AQP9 or SLC14A2 or SLC14A1
   Evidence: PMID 10505683, 10747366, 11546670, 12571750, 12856182, 8514890, 9124577 Closed in the default model.

1618. MAR08861
   H2O [cytosol] + urea [cytosol] <-> H2O [extracellular] + urea [extracellular]
   Genes: SLC14A2 or SLC14A1

1619. MAR04969
   nicotinamide [cytosol] <-> nicotinamide [extracellular]
   Evidence: PMID 17928533

1620. MAR04980
   thymine [cytosol] -> thymine [extracellular]
   Genes: SLC29A2
   Evidence: PMID 12838422, 168203, 3728675, 8438778, 12006583, 14747464, 16595656, 17187757, 17279066, 6778226, 7479738, 7419607, 1260500 Closed in the default model.

1621. MAR04985
   guanine [cytosol] -> guanine [extracellular]
   Genes: SLC29A2
   Evidence: PMID 12838422, 168203, 3728675, 8438778, 12006583, 14747464, 16595656, 17187757, 17279066, 6778226, 7479738, 7419607, 1260500 Closed in the default model.

1622. MAR04990
   H2S [cytosol] <-> H2S [extracellular]

1623. MAR04993
   pyridoxine [cytosol] <-> pyridoxine [extracellular]
   Evidence: PMID 14977409

1624. MAR04994
   spermidine [cytosol] <-> spermidine [extracellular]
   Genes: SLC22A1
   Evidence: PMID 1526979

1625. MAR04996
   glucosamine [extracellular] -> glucosamine [cytosol]
   Genes: SLC2A1 or SLC2A2 or SLC2A4
   Evidence: PMID 12750891

1626. MAR05000
   ethanol [cytosol] <-> ethanol [extracellular]

1627. MAR05002
   ribitol [cytosol] <-> ribitol [extracellular]
   Evidence: PMID 15234337

1628. MAR05005
   bilirubin [extracellular] + Na+ [extracellular] -> bilirubin [cytosol] + Na+ [cytosol]
   Genes: CP
   Evidence: PMID 11023036, 1554704, 18021224, 4553030, 8725559

1629. MAR05009
   NO [cytosol] <-> NO [extracellular]

1630. MAR05010
   pyridoxamine [cytosol] <-> pyridoxamine [extracellular]
   Evidence: PMID 14977409

1631. MAR05011
   methylglyoxal [cytosol] <-> methylglyoxal [extracellular]

1632. MAR05020
   D-3-amino-isobutanoate [cytosol] -> D-3-amino-isobutanoate [extracellular]

1633. MAR05023
   NH4+ [cytosol] -> NH4+ [extracellular]
   Genes: RHAG Closed in the default model.

1634. MAR05198
   albumin [cytosol] -> albumin [extracellular]
   Evidence: PMID 15843442, 2396980, 3578517, 9160046 Closed in the default model.

1635. MAR05197
   albumin [extracellular] -> albumin [lysosome]
   Evidence: PMID 15843442, 2396980, 3578517, 9160046 Closed in the default model.

1636. MAR05200
   antichymotrypsin [cytosol] -> antichymotrypsin [extracellular] Closed in the default model.

1637. MAR05199
   antichymotrypsin [extracellular] -> antichymotrypsin [lysosome] Closed in the default model.

1638. MAR05202
   antitrypsin [cytosol] -> antitrypsin [extracellular]
   Evidence: PMID 12023832, 15843442, 2396980, 3578517, 7544533, 9160046 Closed in the default model.

1639. MAR05201
   antitrypsin [extracellular] -> antitrypsin [lysosome]
   Evidence: PMID 12023832, 15843442, 2396980, 3578517, 7544533, 9160046 Closed in the default model.

1640. MAR05206
   apoA1 [cytosol] -> apoA1 [extracellular]
   Evidence: PMID 15976321, 16680030 Closed in the default model.

1641. MAR05204
   apoA1 [extracellular] -> apoA1 [lysosome]
   Evidence: PMID 12006608 Closed in the default model.

1642. MAR05213
   fibrinogen [cytosol] -> fibrinogen [extracellular]
   Evidence: PMID 10766195, 11460506, 18676163, 2695254 Closed in the default model.

1643. MAR05212
   fibrinogen [extracellular] -> fibrinogen [lysosome]
   Evidence: PMID 10766195, 11460506, 18676163, 2695254 Closed in the default model.

1644. MAR05215
   haptoglobin [cytosol] -> haptoglobin [extracellular] Closed in the default model.

1645. MAR05214
   haptoglobin [extracellular] -> haptoglobin [lysosome] Closed in the default model.

1646. MAR05216
   plasminogen [cytosol] -> plasminogen [extracellular] Closed in the default model.

1647. MAR05217
   plasminogen [extracellular] -> plasminogen [lysosome] Closed in the default model.

1648. MAR05219
   prothrombin [cytosol] -> prothrombin [extracellular] Closed in the default model.

1649. MAR05218
   prothrombin [extracellular] -> prothrombin [lysosome] Closed in the default model.

1650. MAR05221
   MAM00186c [cytosol] <-> MAM00186s [extracellular]

1651. MAR05220
   MAM00186s [extracellular] -> MAM00186l [lysosome] Closed in the default model.

1652. MAR05231
   LPL [cytosol] -> LPL [extracellular] Closed in the default model.

1653. MAR05232
   HDL remnant [extracellular] -> HDL remnant [lysosome] Closed in the default model.

1654. MAR05236
   HDL [endoplasmic reticulum] -> HDL [extracellular] Closed in the default model.

1655. MAR05237
   LDL remnant [extracellular] -> LDL remnant [lysosome]

1656. MAR05240
   LDL [endoplasmic reticulum] -> LDL [extracellular] Closed in the default model.

1657. MAR05246
   chylomicron remnant [extracellular] -> chylomicron remnant [lysosome]
   Genes: LDLR

1658. MAR05295, EC 3.6.3.9
   ATP [cytosol] + H2O [cytosol] + K+ [extracellular] + Na+ [cytosol] -> ADP [cytosol] + H+ [cytosol] + K+ [cytosol] + Na+ [extracellular] + Pi [cytosol]
   Genes: (ATP1B4 and FXYD2 and ATP1A1) or (ATP1A2 and ATP1B2 and FXYD2) or (ATP1A2 and ATP1B3 and FXYD2) or (ATP1B4 and ATP1A3 and FXYD2) or (ATP1A3 and FXYD2 and ATP1B1) or (ATP1A3 and ATP1B2 and FXYD2) or (ATP1B3 and ATP1A3 and FXYD2) or (ATP1B4 and ATP1A4 and FXYD2) or (ATP1A4 and FXYD2 and ATP1B1) or (ATP1B2 and ATP1A4 and FXYD2) or (ATP1B3 and ATP1A4 and FXYD2) or (FXYD2 and ATP1B1 and ATP1A1) or (ATP1B2 and FXYD2 and ATP1A1) or (ATP1B3 and FXYD2 and ATP1A1) or (ATP1A2 and ATP1B4 and FXYD2) or (ATP1A2 and FXYD2 and ATP1B1)
   Evidence: PMID 2835623, 6258180 Closed in the default model.

1659. MAR05296
   methanol [cytosol] <-> methanol [extracellular]

1660. MAR05303
   ATP [cytosol] <-> ATP [extracellular]
   Evidence: PMID 10913128, 11147574, 11557556, 12269403, 14613890, 15210701, 15958381, 17124168, 179827, 18697206, 3031070, 3244197, 9305892

1661. MAR05413
   H+ [extracellular] + Pi [extracellular] -> H+ [cytosol] + Pi [cytosol]
   Genes: SLC20A1 or SLC20A2 Closed in the default model.

1662. MAR05429
   ATP [cytosol] + H2O [cytosol] + 2 K+ [extracellular] + 3 Na+ [cytosol] -> ADP [cytosol] + H+ [cytosol] + 2 K+ [cytosol] + 3 Na+ [extracellular] + Pi [cytosol]
   Genes: (ATP1B4 and FXYD2 and ATP1A1) or (ATP1A2 and ATP1B2 and FXYD2) or (ATP1A2 and ATP1B3 and FXYD2) or (ATP1B4 and ATP1A3 and FXYD2) or (ATP1A3 and FXYD2 and ATP1B1) or (ATP1A3 and ATP1B2 and FXYD2) or (ATP1B3 and ATP1A3 and FXYD2) or (ATP1B4 and ATP1A4 and FXYD2) or (ATP1A4 and FXYD2 and ATP1B1) or (ATP1B2 and ATP1A4 and FXYD2) or (ATP1B3 and ATP1A4 and FXYD2) or (FXYD2 and ATP1B1 and ATP1A1) or (ATP1B2 and FXYD2 and ATP1A1) or (ATP1B3 and FXYD2 and ATP1A1) or (ATP1A2 and ATP1B4 and FXYD2) or (ATP1A2 and FXYD2 and ATP1B1) Closed in the default model.

1663. MAR05430
   H+ [cytosol] + Na+ [extracellular] -> H+ [extracellular] + Na+ [cytosol]
   Genes: SLC9A3 or SLC9A1 or SLC9A2 or SLC9A5 or SLC9A4 or SLC9A9 Closed in the default model.

1664. MAR05433
   K+ [cytosol] -> K+ [extracellular]
   Genes: (ABCC8 and KCNJ8) or (ABCC9 and KCNJ8) or (ABCC8 and KCNJ11) or (ABCC9 and KCNJ11) Closed in the default model.

1665. MAR05435
   2 Na+ [extracellular] + taurolithocholate [extracellular] -> 2 Na+ [cytosol] + taurolithocholate [cytosol]
   Genes: SLC10A1 or SLC10A2
   Evidence: PMID 11076396, 11819755, 17404808, 6384004 Closed in the default model.

1666. MAR05436
   glycolithocholate [extracellular] + 2 Na+ [extracellular] -> glycolithocholate [cytosol] + 2 Na+ [cytosol]
   Genes: SLC10A1 or SLC10A2
   Evidence: PMID 11076396, 11819755, 17404808, 6384004

1667. MAR05437
   2 Na+ [extracellular] + tauroursodeoxycholate [extracellular] -> 2 Na+ [cytosol] + tauroursodeoxycholate [cytosol]
   Genes: SLC10A1 or SLC10A2
   Evidence: PMID 11076396, 11819755, 17404808, 6384004 Closed in the default model.

1668. MAR05438
   glycoursodeoxycholate [extracellular] + 2 Na+ [extracellular] -> glycoursodeoxycholate [cytosol] + 2 Na+ [cytosol]
   Genes: SLC10A1 or SLC10A2
   Evidence: PMID 11076396, 11819755, 17404808, 6384004 Closed in the default model.

1669. MAR05440
   bilirubin [extracellular] -> bilirubin [cytosol]
   Evidence: PMID 12883891, 12856180, 11023036, 1554704, 18021224, 4553030, 793184, 8725559, 8781017, 12739169 Closed in the default model.

1670. MAR05993
   citrate [extracellular] + H+ [extracellular] -> citrate [cytosol] + H+ [cytosol] Closed in the default model.

1671. MAR05994
   citrate [extracellular] + Na+ [extracellular] -> citrate [cytosol] + Na+ [cytosol]
   Genes: SLC13A2 or SLC13A5

1672. MAR05995
   citrate [extracellular] + 2 Na+ [extracellular] -> citrate [cytosol] + 2 Na+ [cytosol]
   Genes: SLC13A2 Closed in the default model.

1673. MAR05996
   citrate [extracellular] + 3 Na+ [extracellular] -> citrate [cytosol] + 3 Na+ [cytosol]
   Genes: SLC7A6 or SLC13A3
   Evidence: PMID 12739168, 12915942 Closed in the default model.

1674. MAR05997
   citrate [extracellular] + 4 Na+ [extracellular] -> citrate [cytosol] + 4 Na+ [cytosol]
   Genes: SLC13A5
   Evidence: PMID 12915942 Closed in the default model.

1675. MAR06057
   Na+ [extracellular] + Pi [extracellular] -> Na+ [cytosol] + Pi [cytosol]
   Genes: SLC17A1
   Evidence: PMID 12811560 Closed in the default model.

1676. MAR06247
   prostaglandin F2alpha [extracellular] -> prostaglandin F2alpha [cytosol]
   Genes: SLC22A2 or SLC22A3 or SLCO2A1 or SLC22A1
   Evidence: PMID 12883891, 12856180, 11023036, 1554704, 18021224, 4553030, 793184, 8725559, 8781017, 12739169

1677. MAR06252
   20-hydroxy-arachidonate [cytosol] -> 20-hydroxy-arachidonate [extracellular]
   Evidence: PMID 12883891, 12856180, 11023036, 1554704, 18021224, 4553030, 793184, 8725559, 8781017, 12739169 Closed in the default model.

1678. MAR06266
   prostaglandin D2 [extracellular] -> prostaglandin D2 [cytosol]
   Genes: SLCO2A1
   Evidence: PMID 12883891, 12856180, 11023036, 1554704, 18021224, 4553030, 793184, 8725559, 8781017, 12739169 Closed in the default model.

1679. MAR06406
   ATP [cytosol] + H2O [cytosol] + lipoic acid [extracellular] + 2 Na+ [extracellular] -> ADP [cytosol] + H+ [cytosol] + lipoic acid [cytosol] + 2 Na+ [cytosol] + Pi [cytosol]
   Genes: SLC5A6
   Evidence: PMID 16415531

1680. MAR06424
   alpha-tocotrienol [cytosol] <-> alpha-tocotrienol [extracellular]

1681. MAR06439
   gamma-tocotrienol [extracellular] -> gamma-tocotrienol [cytosol] Closed in the default model.

1682. MAR06440
   gamma-tocotrienol [cytosol] -> gamma-tocotrienol [endoplasmic reticulum] Closed in the default model.

1683. MAR06462
   gamma-tocopherol [cytosol] <-> gamma-tocopherol [extracellular]

1684. MAR06474
   alpha-tocopherol [cytosol] <-> alpha-tocopherol [extracellular]
   Genes: NPC1L1 and SCARB1

1685. MAR06512
   FAD [cytosol] <-> FAD [extracellular]
   Genes: MTREX or PHPT1 or MTMR1 or PLPP1 or TRNT1 or MTMR2 or SGPP1 or MTMR6 or PLPP2 or PLPP3 or SGPP2
   Evidence: PMID 14977409, 17466261

1686. MAR06516
   hydrogen-cyanide [cytosol] <-> hydrogen-cyanide [extracellular]

1687. MAR06628
   retinol [extracellular] -> retinol [cytosol]
   Genes: (RBP1 and STRA6 and RBP4) or (RBP2 and STRA6 and RBP4)

1688. MAR06629
   retinol [cytosol] <-> retinol [endoplasmic reticulum]

1689. MAR07109
   benzo[a]pyrene [extracellular] -> benzo[a]pyrene [cytosol] Closed in the default model.

1690. MAR07111
   naphthalene [extracellular] -> naphthalene [cytosol] Closed in the default model.

1691. MAR07113
   aflatoxin B1 [extracellular] -> aflatoxin B1 [cytosol] Closed in the default model.

1692. MAR07115
   trichloroethene [extracellular] -> trichloroethene [cytosol] Closed in the default model.

1693. MAR07117
   bromobenzene [extracellular] -> bromobenzene [cytosol] Closed in the default model.

1694. MAR07119
   7,12-dimethylbenz[a]anthracene [extracellular] -> 7,12-dimethylbenz[a]anthracene [cytosol] Closed in the default model.

1695. MAR07121
   4-(n-nitrosomethylamino)-1-(3-pyridyl)-1-butanone [extracellular] -> 4-(n-nitrosomethylamino)-1-(3-pyridyl)-1-butanone [cytosol]

1696. MAR07123
   1-nitronaphthalene [extracellular] -> 1-nitronaphthalene [cytosol] Closed in the default model.

1697. MAR07125
   1,1-dichloroethylene [extracellular] -> 1,1-dichloroethylene [cytosol] Closed in the default model.